ecoli_ed1a (areias03/areias03.github.io): Alternate Carbon and Nitrogen source, Amines and Polyamines Metabolism
Organism: an organism or community that the file does not name
7 reactions and 2 genes.
The model file names no subsystems; reactions are grouped by the subsystem or pathway that their identifiers have in BiGG, VMH, KEGG or MetaCyc, so a group may be only a fragment of its pathway.

1. CHOLINE-SULFATASE-RXN, EC 3.1.6.6
   Choline sulfate + H2O -> Choline + H+ + Sulfate  (cytosol)
   Genes: WP_000828473.1
   Rhea 20820, 20821; KEGG R01028; MetaNetX MNXR96704

2. Carnitine 3 dehydrogenase
   L-Carnitine + NAD+ -> 3 dehydrocarnitine + H+ + NADH  (cytosol)

3. 3 oxoacid CoA transferase  Succinyl CoA dehydrocarnitine
   3 dehydrocarnitine + Succinyl-CoA -> 3 dehydrocarnitine coenzyme A + Succinate  (cytosol)

4. Glycine betaine CoA C acetyltransferase
   CoA + 3 dehydrocarnitine coenzyme A <-> Acetyl-CoA + Glycine betaine coenzyme A  (cytosol)

5. Glycine betaine CoA thioesterase
   Glycine betaine coenzyme A + H2O -> CoA + Glycine betaine + H+  (cytosol)

6. Glycine betaine demethylase
   Glycine betaine + H2O + O2 -> N,N-Dimethylglycine + Formaldehyde + Hydrogen peroxide  (cytosol)

7. Dimethylglycine dehydrogenase
   N,N-Dimethylglycine + H2O + NAD+ <-> Formaldehyde + H+ + NADH + Sarcosine  (cytosol)
   Genes: WP_000178690.1